MetaCyc:glycolysis II (from fructose 6-phosphate) in Arabidopsis thaliana
Subsystem of Model Exported from COBRA Toolbox (emilpaulitz/PCM), a genome-scale metabolic model of Arabidopsis thaliana. It holds 10 reactions and 26 genes.

1. 2-phospho-D-glycerate hydro-lyase (phosphoenolpyruvate-forming) (R00658), EC 4.2.1.11
   2-Phosphoglycerate ⇌ H2O, water + Phosphoenolpyruvate  (chloroplast)
   Genes: LOC116258325 or lcl_NC_045145.1_prot_XP_031491276.1_2074

2. D-Fructose-1,6-bisphosphate 1-phosphohydrolase (R00762), EC 3.1.3.11
   H2O, water + Fructose 1,6-bisphosphate → Orthophosphate + 2 H+, proton + D-Fructose 6-phosphate  (chloroplast)
   Genes: LOC116255130 or lcl_NC_045142.1_prot_XP_031486749.1_421

3. ATP:D-fructose-6-phosphate 1-phosphotransferase (R00756), EC 2.7.1.11
   Adenosine 5-triphosphate + H+, proton + D-Fructose 6-phosphate → Adenosine 5-diphosphate + Fructose 1,6-bisphosphate  (chloroplast)
   Genes: LOC116265760

4. ATP:3-phospho-D-glycerate 1-phosphotransferase (R01512), EC 2.7.2.3
   Adenosine 5-triphosphate + 3-Phosphoglycerate ⇌ Adenosine 5-diphosphate + 3-Phospho-D-glyceroyl phosphate  (chloroplast)
   Genes: LOC116264415 or lcl_NC_045148.1_prot_XP_031500472.1_468 or lcl_NC_045148.1_prot_XP_031500893.1_475

5. Pyr kinase (PyrK_h), EC 2.7.1.40
   Adenosine 5-diphosphate + Phosphoenolpyruvate + H+, proton → Adenosine 5-triphosphate + Pyruvate  (chloroplast)
   Genes: (PKp3 and (lcl_NC_045138.2_prot_XP_031490651.1_2184 or lcl_NC_045139.1_prot_XP_031475948.1_1795)) or ((lcl_NC_045138.2_prot_XP_031490651.1_2184 or lcl_NC_045139.1_prot_XP_031475948.1_1795) and PKP-BETA1)

6. ATP:pyruvate,water phosphotransferase (R00199), EC 2.7.9.2
   H2O, water + Adenosine 5-triphosphate + Pyruvate → Orthophosphate + Adenosine 5-monophosphate + Phosphoenolpyruvate + 2 H+, proton  (chloroplast)
   Genes: GRMZM2G412611_T01.CDS
   Note: Evidence and GPR from Uniprot or BRENDA

7. D-glyceraldehyde-3-phosphate:NAD+ oxidoreductase (phosphorylating) (R01061), EC 1.2.1.12, 1.2.1.59
   NAD+ + Orthophosphate + Glyceraldehyde 3-phosphate ⇌ NADH + H+, proton + 3-Phospho-D-glyceroyl phosphate  (chloroplast)
   Genes: lcl_NC_045141.1_prot_XP_031484566.1_2090 or lcl_NC_045149.1_prot_XP_031503288.1_1437

8. D-fructose-1,6-bisphosphate D-glyceraldehyde-3-phosphate-lyase (glycerone-phosphate-forming) (R01068), EC 4.1.2.13
   Fructose 1,6-bisphosphate ⇌ 4 H+, proton + Dihydroxyacetone phosphate + Glyceraldehyde 3-phosphate  (chloroplast)
   Genes: LOC116248331 or LOC116248592 or LOC116261348 or LOC116264207 or lcl_NC_045139.1_prot_XP_031476928.1_586 or lcl_NC_045139.1_prot_XP_031477334.1_2250 or lcl_NC_045146.1_prot_XP_031495926.1_1450 or lcl_NC_045148.1_prot_XP_031500156.1_1841

9. D-glyceraldehyde-3-phosphate aldose-ketose-isomerase (R01015), EC 5.3.1.1
   Glyceraldehyde 3-phosphate ⇌ Dihydroxyacetone phosphate  (chloroplast)
   Genes: LOC116248995 or LOC116260489

10. D-phosphoglycerate 2,3-phosphomutase (R01518), EC 5.4.2.11, 5.4.2.12
   2-Phosphoglycerate ⇌ 3-Phosphoglycerate  (chloroplast)
   Genes: lcl_NC_045145.1_prot_XP_031491420.2_1385